Lactobacillus gallinarum strain An153 (Tjmoutinho/Lactobacillus): Glutathione metabolism
Organism: Lactobacillus gallinarum
3 reactions and 3 genes.
The model file names no subsystems; reactions are grouped by the subsystem or pathway that their identifiers have in BiGG, VMH, KEGG or MetaCyc, so a group may be only a fragment of its pathway.

reaction | equation | compartment | EC | gene rule | PMID
L-cysteinylglycine dipeptidase | H2O + Cys-Gly <=> Glycine + L-Cysteine | cytosol | 3.4.11.1, 3.4.11.2, 3.4.11.23 | 52242_._5_._peg_._206 or 52242_._5_._peg_._690 | -
glutathione gamma-glutamylaminopeptidase | L-Glutamate + Cys-Gly => H2O + GSH | cytosol | 2.3.2.2, 3.4.19.13 | - | -
Thiosulfate:thiol sulfurtransferase | 2 GSH + H2S2O3 <=> H+ + Sulfite + Oxidized glutathione + H2S | cytosol | 2.8.1.3 | 52242_._5_._peg_._326 | -